Organism: Mus musculus
Category: Metabolite Pathway / Metabolic

Reactions among these elements
1. Dihydroxyacetone phosphate + NADH => Glycerol 3-phosphate + NAD; catalysed by Glycerol-3-phosphate dehydrogenase [NAD(+)], cytoplasmic (Gpd1)
2. Eicosanoyl-CoA + Glycerol 3-phosphate => Coenzyme A + LysoPA(20:0/0:0); catalysed by Glycerol-3-phosphate acyltransferase (Gpam)
3. LysoPA(20:0/0:0) + Stearidonoyl-CoA => Coenzyme A + PA(20:0/18:4(6Z,9Z,12Z,15Z)); catalysed by 1-Acyl-sn-glycerol-3-phosphate acyltransferase
4. PA(20:0/18:4(6Z,9Z,12Z,15Z)) + Water => DG(20:0/18:4(6Z,9Z,12Z,15Z)/0:0) + Phosphate; catalysed by Phosphatidate phosphatase
5. DG(20:0/18:4(6Z,9Z,12Z,15Z)/0:0) + Eicosapentaenoyl-CoA => TG(20:0/18:4(6Z,9Z,12Z,15Z)/20:5(5Z,8Z,11Z,14Z,17Z)) + Coenzyme A; catalysed by Diacylglycerol O-acyltransferase

Proteins
Glycerol-3-phosphate dehydrogenase [NAD(+)], cytoplasmic (Gpd1, P13707)

Metabolites
Coenzyme A; DG(20:0/18:4(6Z,9Z,12Z,15Z)/0:0); Dihydroxyacetone phosphate; Eicosanoyl-CoA; Eicosapentaenoyl-CoA; Glycerol 3-phosphate; Hydrogen Ion; LysoPA(20:0/0:0); NAD; NADH; PA(20:0/18:4(6Z,9Z,12Z,15Z)); Phosphate; Stearidonoyl-CoA; TG(20:0/18:4(6Z,9Z,12Z,15Z)/20:5(5Z,8Z,11Z,14Z,17Z)); Water

Summary
A triglyceride (TG, triacylglycerol, TAG, or triacylglyceride) is an ester derived from glycerol and three fatty acids. Triglycerides are the main constituents of body fat in humans and other animals, as well as vegetable fat. They are also present in the blood to enable the bidirectional transference of adipose fat and blood glucose from the liver, and are a major component of human skin oils. (Wikipedia) De novo biosynthesis of triglycerides is also known as the phosphatidic acid pathway, and it is mainly associated with the liver and adipose tissue. All membrane-localized enzymes are coloured dark green in the image. First, dihydroxyacetone phosphate (or glycerone phosphate) from glycolysis is used by the cytosolic enzyme glycerol-3-phosphate dehydrogenase [NAD(+)] to synthesize sn-glycerol 3-phosphate. Second, the mitochondrial outer membrane enzyme glycerol-3-phosphate acyltransferase esterifies an acyl-group to the sn-1 position of sn-glycerol 3-phosphate to form 1-acyl-sn-glycerol 3-phosphate (lysophosphatidic acid or LPA). The next three steps are localized to the endoplasmic reticulum membrane. The enzyme 1-acyl-sn-glycerol-3-phosphate acyltransferase converts LPA into phosphatidic acid (1,2-diacyl-sn-glycerol 3-phosphate) by esterifying an acyl-group to the sn-2 position of the glycerol backbone. Next, magnesium-dependent phosphatidate phosphatase catalyzes the conversion of phosphatidic acid into diacylglycerol. Last, the enzyme diacylglycerol O-acyltransferase synthesizes triacylglycerol from diacylglycerol and a fatty acyl-CoA.

References
PMID 3027100, PMID 3755721, PMID 3015943, PMID 1721057, PMID 16682971, PMID 16141072, PMID 9299423, PMID 14656967, PMID 15367102, PMID 11792863, PMID 11138012, PMID 9789033

Pathway: De Novo Triacylglycerol Biosynthesis TG(20:0/18:4(6Z,9Z,12Z,15Z)/20:5(5Z,8Z,11Z,14Z,17Z)) (SMP0133813)